HB (cumbof/muODE): adenosine deoxyribonucleotides de novo biosynthesis II
Organism: an organism or community that the file does not name
4 reactions and 1 gene.

reaction | equation | compartment | EC | gene rule | PMID
Anaerobic Adenosine desoxribonucleotide-triphosphate reductase | H+ + ATP + Formate -> H2O + CO2 + dATP | cytosol | 1.1.98.6 | DS996841_1_328 | -
Anaerobic Cytosine desoxribonucleotide-triphosphate reductase | H+ + Formate + CTP -> H2O + CO2 + dCTP | cytosol | 1.1.98.6 | DS996841_1_328 | -
Anaerobic Guanine desoxribonucleotide-triphosphate reductase | H+ + Formate + GTP -> H2O + CO2 + dGTP | cytosol | 1.1.98.6 | DS996841_1_328 | -
Anaerobic Uridine desoxribonucleotide-triphosphate reductase | H+ + Formate + UTP -> H2O + CO2 + dUTP | cytosol | 1.1.98.6 | DS996841_1_328 | -